phospholipid biosynthesis CL(16:0/18:1(9Z)/18:1(9Z)/16:0) (PW001368)

Organism: Escherichia coli K-12 MG1655
Source: ECMDB

Reactions of these enzymes among the pathway's metabolites:
1. Dihydroxyacetone phosphate + Hydrogen Ion + NADPH => NADP + Glycerol 3-phosphate; enzyme: Glycerol-3-phosphate dehydrogenase [NAD(P)+] (gpsA)
2. DG(19:1(9Z)/18:1(9Z)/0:0) + Hydrogen Ion + Cytidine triphosphate => Pyrophosphate + CDP-DG(19:1(9Z)/18:1(9Z)); enzyme: Phosphatidate cytidylyltransferase (cdsA)
3. CDP-DG(19:1(9Z)/18:1(9Z)) + Glycerol 3-phosphate => Hydrogen Ion + Cytidine monophosphate + PGP(18:1(9Z)/18:1(9Z)); enzyme: CDP-diacylglycerol--glycerol-3-phosphate 3-phosphatidyltransferase (pgsA)
4. CDP-DG(19:1(9Z)/18:1(9Z)) + Glycerol 3-phosphate => PGP(16:0/16:0) + Cytidine monophosphate + Hydrogen Ion; enzyme: CDP-diacylglycerol--glycerol-3-phosphate 3-phosphatidyltransferase (pgsA)
5. PGP(16:0/16:0) + Water => PG(16:0/16:0) + Phosphate; enzyme: Phosphatidylglycerophosphatase A (pgpA), Phosphatidylglycerophosphatase B (pgpB)
6. PS(18:1(9Z)/18:1(9Z)) + Hydrogen Ion => PE(18:1(9Z)/18:1(9Z)) + Carbon dioxide; enzyme: Phosphatidylserine decarboxylase proenzyme (psd)
7. PE(18:1(9Z)/18:1(9Z)) + PG(16:0/16:0) => Ethanolamine + CL(16:0/18:1(9Z)/18:1(9Z)/16:0); enzyme: Cardiolipin synthase C (clsC)

Proteins:
1-acyl-sn-glycerol-3-phosphate acyltransferase (plsC, b3018, P26647); Acyl carrier protein (acpP, b1094, P0A6A8); CDP-diacylglycerol--glycerol-3-phosphate 3-phosphatidyltransferase (pgsA, b1912, P0ABF8); CDP-diacylglycerol--serine O-phosphatidyltransferase (pssA, b2585, P23830); Cardiolipin synthase C (clsC, b1046, P75919); Glycerol-3-phosphate acyltransferase (plsB, b4041, P0A7A7); Glycerol-3-phosphate dehydrogenase [NAD(P)+] (gpsA, b3608, P0A6S7); Phosphatidate cytidylyltransferase (cdsA, b0175, P0ABG1); Phosphatidylglycerophosphatase A (pgpA, b0418, P18200); Phosphatidylglycerophosphatase B (pgpB, b1278, P0A924); Phosphatidylserine decarboxylase proenzyme (psd, b4160, P0A8K1)

Metabolites:
CDP-DG(19:1(9Z)/18:1(9Z)); CL(16:0/18:1(9Z)/18:1(9Z)/16:0); Carbon dioxide; Coenzyme A; Cytidine monophosphate; Cytidine triphosphate; DG(19:1(9Z)/18:1(9Z)/0:0); Dihydroxyacetone phosphate; Ethanolamine; Glycerol 3-phosphate; Hydrogen ion; L-Serine; LPA(18:1(9Z)/0:0); NADP; NADPH; Octadecenoyl-CoA (N-C18:1CoA); PE(18:1(9Z)/18:1(9Z)); PG(16:0/16:0); PGP(16:0/16:0); PGP(18:1(9Z)/18:1(9Z)); PS(18:1(9Z)/18:1(9Z)); PS(19:iso/18:1(9Z)); Phosphate; Pyrophosphate; Stearoyl-CoA; Water